Lactobacillus acidophilus strain WG-LB-IV (Tjmoutinho/Lactobacillus): Glutathione metabolism
Organism: Lactobacillus acidophilus
3 reactions and 3 genes.
The model file names no subsystems; reactions are grouped by the subsystem or pathway that their identifiers have in BiGG, VMH, KEGG or MetaCyc, so a group may be only a fragment of its pathway.

1. L-cysteinylglycine dipeptidase, EC 3.4.11.1, 3.4.11.2, 3.4.11.23
   H2O + Cys-Gly <=> Glycine + L-Cysteine  (cytosol)
   Genes: 1579__SBML_DOT&SBML_DOT__peg_._1824 or 1579__SBML_DOT&SBML_DOT__peg_._889

2. glutathione gamma-glutamylaminopeptidase, EC 2.3.2.2, 3.4.19.13
   L-Glutamate + Cys-Gly => H2O + GSH  (cytosol)

3. Thiosulfate:thiol sulfurtransferase, EC 2.8.1.3
   2 GSH + H2S2O3 <=> H+ + Sulfite + Oxidized glutathione + H2S  (cytosol)
   Genes: 1579__SBML_DOT&SBML_DOT__peg_._1245